Alanine, aspartate and glutamate metabolism in Chlamydia psittaci
Subsystem of 83554.74 (emmamglass/Bacterial_Pathogens_GENRE_Database), a genome-scale metabolic model of Chlamydia psittaci. It holds 3 reactions and 2 genes.
The model file names no subsystems; reactions are grouped by the subsystem or pathway that their identifiers have in BiGG, VMH, KEGG or MetaCyc, so a group may be only a fragment of its pathway.
Gene identifiers with a prefix, such as chp:CPSIT_0837, appear to be sequence matches in KEGG and can belong to other species.

1. Glucosamine--Fructose-6-Phosphate Aminotransferase (Isomerizing), EC 2.6.1.16
   L-Glutamine + D-fructose-6-phosphate <=> D-Glucosamine phosphate + L-Glutamate  (cytosol)
   Genes: chp:CPSIT_0837

2. 2-oxoglutarate-glutamate aminotransferase, EC 2.6.1.1
   L-Aspartate + 2-Oxoglutarate <=> L-Glutamate + Oxaloacetate  (cytosol)
   Genes: chp:CPSIT_0006

3. L-Aspartate:ammonia ligase (AMP-forming), EC 6.3.1.1, 6.3.5.4
   ATP + NH3 + L-Aspartate => L-Asparagine + PPi + AMP + 2 H+  (cytosol)

Genes: chp:CPSIT_0837, chp:CPSIT_0006